Histidine metabolism in Dolosigranulum pigrum
Subsystem of 29394.120 (emmamglass/ProbioticsAndWomensHealth), a genome-scale metabolic model of Dolosigranulum pigrum. It holds 7 reactions and 5 genes.
The model file names no subsystems; reactions are grouped by the subsystem or pathway that their identifiers have in BiGG, VMH, KEGG or MetaCyc, so a group may be only a fragment of its pathway.
Gene identifiers with a prefix, such as dpm:FNV33_04430, appear to be sequence matches in KEGG and can belong to other species.

reaction | equation | compartment | EC | gene rule | PMID
rxn32516_c: Imidazole acetaldehyde:NAD+ oxidoreductase | Imidazole acetaldehyde + H2O + NAD <=> 4-Imidazoleacetate + NADH + 2 H+ | cytosol | 1.2.1.3 | dpm:FNV33_04430 | -
rxn19896_c: Histidinol dehydrogenase | L-Histidinol + NAD <=> NADH + H+ + L-Histidinal | cytosol | 1.1.1.23 | bcv:Bcav_2396 | -
rxn19892_c: Histidinal dehydrogenase | L-Histidinal + H2O + NAD <=> L-Histidine + NADH + 2 H+ | cytosol | 1.1.1.23 | bcv:Bcav_2396 | -
rxn14097_c: S-adenosyl-L-methionine:L-histidine Nalpha-methyltransferase | 3 S-Adenosyl-L-methionine + L-Histidine <=> Hercynine + 3 S-Adenosyl-homocysteine + 3 H+ | cytosol | 2.1.1.44 | scl:sce7073 | -
rxn01641_c: 5-Formiminotetrahydrofolate:L-glutamate N-formiminotransferase | 5-Formiminotetrahydrofolate + L-Glutamate <=> N-Formimino-L-glutamate + Tetrahydrofolate | cytosol | 2.1.2.5 | lpil:LIP_0268 | -
rxn19898_c: Phosphoribosyl-Atp Pyrophosphatase | Phosphoribosyl-ATP + H2O => Phosphoribosyl-AMP + PPi + 2 H+ | cytosol | 3.6.1.31 | vff:VITFI_CDS0187 | -
rxn30697_c: 1-(5-phospho-D-ribosyl)-AMP 1,6-hydrolase | H2O + Phosphoribosyl-AMP <=> phosphoribosylformiminoaicar-phosphate | cytosol | 3.5.4.19 | vff:VITFI_CDS0187 | -

Genes: dpm:FNV33_04430, bcv:Bcav_2396, scl:sce7073, lpil:LIP_0268, vff:VITFI_CDS0187